One carbon pool by folate in Haloquadratum walsbyi (strain DSM 16790 / HBSQ001)
Subsystem of Path2Models BMID000000141138, a genome-scale metabolic model of Haloquadratum walsbyi (strain DSM 16790 / HBSQ001). It holds 24 reactions and 27 genes.
The model assigns no subsystems; reactions are grouped by the KEGG pathway of their KEGG reaction, so a group may be only a fragment of its pathway. Arrows are two-way because the pipeline did not curate directions.

- (6R)-5,10-methylenetetrahydrofolate + dUMP <=> dTMP + dihydrofolate(2-) in the intracellular. 5,10-Methylenetetrahydrofolate:dUMP C-methyltransferase (EC 2.1.1.45), encoded by thyA or MetaCyc_GJSR_1547_MONOMER.
- H(+) + NADH(2-) + dihydrofolate(2-) <=> (6S)-5,6,7,8-tetrahydrofolate + NAD(+) in the intracellular. 5,6,7,8-tetrahydrofolate:NAD+ oxidoreductase (EC 1.5.1.3), encoded by HQ_RS04310 or HQ_RS07440.
- H(+) + NADH(2-) + folate <=> dihydrofolate(2-) + NAD(+) in the intracellular. dihydrofolate:NAD+ oxidoreductase (EC 1.5.1.3), encoded by HQ_RS04310 or HQ_RS07440.
- H(+) + dihydrofolate(2-) + NADPH <=> NADP(+) + (6S)-5,6,7,8-tetrahydrofolate in the intracellular. 5,6,7,8-tetrahydrofolate:NADP+ oxidoreductase (EC 1.5.1.3), encoded by HQ_RS04310 or HQ_RS07440 or MetaCyc_GJSR_906_MONOMER or MetaCyc_GJSR_1546_MONOMER.
- H(+) + NADPH + folate <=> dihydrofolate(2-) + NADP(+) in the intracellular. dihydrofolate:NADP+ oxidoreductase (EC 1.5.1.3), encoded by HQ_RS04310 or HQ_RS07440.
- H(+) + (6R)-5,10-methylenetetrahydrofolate + NADPH <=> 5-methyltetrahydrofolate(2-) + NADP(+) in the intracellular. 5-methyltetrahydrofolate:NADP+ oxidoreductase (EC 1.5.1.20, 1.7.99.5), encoded by HQ_RS03880.
- H(+) + NADH(2-) + (6R)-5,10-methylenetetrahydrofolate <=> 5-methyltetrahydrofolate(2-) + NAD(+) in the intracellular. 5-methyltetrahydrofolate:NAD+ oxidoreductase (EC 1.5.1.20), encoded by HQ_RS03880 or MetaCyc_GJSR_809_MONOMER.
- L-methionine zwitterion + (6S)-5,6,7,8-tetrahydrofolate <=> homocysteine zwitterion + 5-methyltetrahydrofolate(2-) in the intracellular. 5-Methyltetrahydrofolate:L-homocysteine S-methyltransferase (EC 2.1.1.13, 2.1.1.14), encoded by metE or HQ_RS09605 or HQ_RS09610.
- 2 H(+) + 2 reduced ferredoxin + (6R)-5,10-methylenetetrahydrofolate <=> 2 oxidized ferredoxin + 5-methyltetrahydrofolate(2-) in the intracellular. 5-methyltetrahydrofolate:ferredoxin oxidoreductase (EC 1.5.7.1), encoded by HQ_RS03880.
- H(+) + 5-methyltetrahydrofolate(2-) + dimethyl sulfide <=> trimethylsulfonium + (6S)-5,6,7,8-tetrahydrofolate in the intracellular. Trimethylsulfonium:tetrahydrofolate N-methyltransferase (EC 2.1.1.19), no gene assigned.
- H(+) + N(2)-formyl-N(1)-(5-phospho-D-ribosyl)glycinamide(2-) + (6S)-5,6,7,8-tetrahydrofolate <=> 10-formyltetrahydrofolate(2-) + N(1)-(5-phospho-D-ribosyl)glycinamide(1-) in the intracellular. 10-Formyltetrahydrofolate:5'-phosphoribosylglycinamide formyltransferase (EC 2.1.2.2), encoded by purT or purH or HQ_RS03935 or MetaCyc_GJSR_495_MONOMER or MetaCyc_GJSR_702_MONOMER.
- 10-formyltetrahydrofolate(2-) + 5-amino-1-(5-phospho-D-ribosyl)imidazole-4-carboxamide(2-) <=> 5-formamido-1-(5-phospho-D-ribosyl)imidazole-4-carboxamide(2-) + (6S)-5,6,7,8-tetrahydrofolate in the intracellular. 10-Formyltetrahydrofolate:5'-phosphoribosyl-5-amino-4-imidazolecarboxamide formyltransferase (EC 2.1.2.3), encoded by purH or purT or HQ_RS03935.
- (6R)-5,10-methylenetetrahydrofolate + H2O + glycine <=> L-serine + (6S)-5,6,7,8-tetrahydrofolate in the intracellular. 5,10-Methylenetetrahydrofolate:glycine hydroxymethyltransferase (EC 2.1.2.1), encoded by glyA or HQ_RS03900 or HQ_RS03905 or HQ_RS04380 or ygfZ or MetaCyc_GJSR_1894_MONOMER.
- NH4(+) + dihydrolipoylprotein + (6R)-5,10-methylenetetrahydrofolate <=> (6S)-5,6,7,8-tetrahydrofolate + S(8)-aminomethyldihydrolipoylprotein in the intracellular. S-aminomethyldihydrolipoylprotein:(6S)-tetrahydrofolate aminomethyltransferase (ammonia-forming) (EC 2.1.2.10), encoded by HQ_RS03900 or HQ_RS03905 or HQ_RS04380 or ygfZ or glyA.
- H2O + 10-formyltetrahydrofolate(2-) <=> H(+) + formate + (6S)-5,6,7,8-tetrahydrofolate in the intracellular. 10-Formyltetrahydrofolate amidohydrolase (EC 3.5.1.10), encoded by HQ_RS10890 or MetaCyc_GJSR_2243_MONOMER.
- ATP + formate + (6S)-5,6,7,8-tetrahydrofolate <=> 10-formyltetrahydrofolate(2-) + ADP + phosphate in the intracellular. Formate:tetrahydrofolate ligase (ADP-forming) (EC 3.5.4.9, 6.3.4.3), encoded by HQ_RS03935 or purT or purH or MetaCyc_GJSR_821_MONOMER.
- H2O + (6R)-5,10-methenyltetrahydrofolate <=> H(+) + 10-formyltetrahydrofolate(2-) in the intracellular. 5,10-Methenyltetrahydrofolate 5-hydrolase (decyclizing) (EC 3.5.4.9, 6.3.4.3), encoded by HQ_RS09145 or MetaCyc_GJSR_1893_MONOMER.
- H2O + N(1)-(5-phospho-D-ribosyl)glycinamide(1-) + (6R)-5,10-methenyltetrahydrofolate <=> 2 H(+) + N(2)-formyl-N(1)-(5-phospho-D-ribosyl)glycinamide(2-) + (6S)-5,6,7,8-tetrahydrofolate in the intracellular. R04326 (EC 2.1.2.2), encoded by purT.
- 2 H(+) + 2 NADH(2-) + folate <=> (6S)-5,6,7,8-tetrahydrofolate + 2 NAD(+) in the intracellular. 5,6,7,8-tetrahydrofolate:NAD+ oxidoreductase (EC 1.5.1.3), encoded by HQ_RS04310 or HQ_RS07440.
- (6R)-5,10-methylenetetrahydrofolate + NAD(+) <=> NADH(2-) + (6R)-5,10-methenyltetrahydrofolate in the intracellular. 5,10-methylenetetrahydrofolate:NAD+ oxidoreductase (EC 1.5.1.15, 1.5.1.5), encoded by HQ_RS09145 or MetaCyc_GJSR_1893_MONOMER.
- (6R)-5,10-methylenetetrahydrofolate + NADP(+) <=> (6R)-5,10-methenyltetrahydrofolate + NADPH in the intracellular. 5,10-methylenetetrahydrofolate:NADP+ oxidoreductase (EC 1.5.1.5), encoded by HQ_RS09145 or MetaCyc_GJSR_1893_MONOMER.
- H2O + (6R)-5,10-methenyltetrahydrofolate <=> H(+) + 5-Formyltetrahydrofolate in the intracellular. S-Aminomethyldihydrolipoylprotein:(6S)-tetrahydrofolate aminomethyltransferase (ammonia-forming) (EC 2.1.2.10), encoded by HQ_RS03900 or HQ_RS03905 or HQ_RS04380 or ygfZ.
- 2 H(+) + 2 NADPH + folate <=> 2 NADP(+) + (6S)-5,6,7,8-tetrahydrofolate in the intracellular. 5,6,7,8-tetrahydrofolate:NADP+ oxidoreductase (EC 1.5.1.3), encoded by HQ_RS04310 or HQ_RS07440.
- D-alanine zwitterion + (6R)-5,10-methylenetetrahydrofolate + H2O <=> 2-methylserine zwitterion + (6S)-5,6,7,8-tetrahydrofolate in the intracellular. 5,10-Methylenetetrahydrofolate:D-alanine 2-hydroxymethyltransferase (EC 2.1.2.7), encoded by HQ_RS03900 or HQ_RS03905 or HQ_RS04380 or glyA or ygfZ.

Genes: purT, purH, HQ_RS03935, MetaCyc_GJSR_495_MONOMER, MetaCyc_GJSR_702_MONOMER, thyA, MetaCyc_GJSR_1547_MONOMER, glyA, HQ_RS03900, HQ_RS03905, HQ_RS04380, ygfZ, MetaCyc_GJSR_1894_MONOMER, HQ_RS10890, MetaCyc_GJSR_2243_MONOMER, HQ_RS04310, HQ_RS07440, MetaCyc_GJSR_906_MONOMER, MetaCyc_GJSR_1546_MONOMER, HQ_RS03880, MetaCyc_GJSR_809_MONOMER, HQ_RS09145, MetaCyc_GJSR_1893_MONOMER, MetaCyc_GJSR_821_MONOMER, metE, HQ_RS09605, HQ_RS09610